One subsystem of v4.1.2 (Halion1/dFBA-Y.lipo), a genome-scale metabolic model of Yarrowia lipolytica: 16 reactions and 64 genes.

1. ATP synthase, EC 3.6.3.14
   ADP [mitochondrion] + 3 H+ [cytoplasm] + phosphate [mitochondrion] → ATP [mitochondrion] + 2 H+ [mitochondrion] + H2O [mitochondrion]
   Genes: NP_075432 and NP_075433 and NP_075437 and YALI0F03179g and YALI0F02893g and YALI0D22022g and YALI0D12584g and YALI0D11814g and YALI0B06831g and YALI0F04774g and YALI0B03982g and YALI0D17490g and YALI0F20306g and YALI0E32164g
   Evidence: PMID 6223276, 10576729
   Note: Reaction included due to orthology and bidirectional BLAST with S. cerevisiae gene, added by getModelFromHomology, manual curated grRules

2. ATPase, cytosolic, EC 3.6.1.5, 3.6.3.6
   ATP [cytoplasm] + H2O [cytoplasm] → ADP [cytoplasm] + H+ [extracellular] + phosphate [cytoplasm]
   Genes: YALI0B22066g
   Evidence: PMID 10409709
   Note: Reaction included due to orthology and bidirectional BLAST with S. cerevisiae gene, added by getModelFromHomology, manual curated grRules

3. Heme O synthase, EC 2.5.1.-
   farnesyl diphosphate + ferroheme b + H2O → diphosphate + heme o  (mitochondrion)
   Genes: YALI0F23727g
   Evidence: PMID 11788607
   Note: Reaction included due to orthology and bidirectional BLAST with S. cerevisiae gene, added by getModelFromHomology

4. inorganic diphosphatase, EC 3.6.1.1
   diphosphate + H2O → H+ + 2 phosphate  (cytoplasm)
   Genes: YALI0C11803g or YALI0F13541g
   Evidence: PMID 8224193

5. inorganic diphosphatase, EC 3.6.1.1
   diphosphate + H2O → H+ + 2 phosphate  (mitochondrion)
   Genes: YALI0C11803g or YALI0F13541g
   Evidence: PMID 1648084
   Note: Reaction included due to bidirectional BLAST with S. cerevisiae gene, added by getModelFromHomology

6. succinate dehydrogenase (ubiquinone-6), EC 1.3.5.1
   succinate + ubiquinone-6 ⇌ fumarate + ubiquinol-6  (mitochondrion)
   Genes: YALI0A14784g and YALI0D11374g and YALI0E29667g and YALI0D23397g
   Evidence: PMID 9929002
   Note: Reaction included due to orthology and bidirectional BLAST with S. cerevisiae gene, added by getModelFromHomology, manual curated grRules

7. V-ATPase, Golgi, EC 3.1.-.-, 3.6.3.14
   ATP [cytoplasm] + H+ [cytoplasm] + H2O [cytoplasm] → ADP [cytoplasm] + 2 H+ [Golgi] + phosphate [cytoplasm]
   Genes: YALI0E27346g and YALI0A09900g and YALI0F24475g and YALI0D00583g and YALI0E16192g and YALI0F09405g and YALI0E11355g and YALI0A11143g and YALI0F16181g and YALI0E09933g and YALI0F15631g and YALI0E31471g and YALI0E08617g
   Evidence: PMID 11278748, 11836511

8. V-ATPase, vacuole, EC 3.1.-.-, 3.6.3.14
   ATP [cytoplasm] + H+ [cytoplasm] + H2O [cytoplasm] → ADP [cytoplasm] + 2 H+ [vacuole] + phosphate [cytoplasm]
   Genes: YALI0E27346g and YALI0A09900g and YALI0F24475g and YALI0D00583g and YALI0E16192g and YALI0F09405g and YALI0E11355g and YALI0A11143g and YALI0F16181g and YALI0E09933g and YALI0F15631g and YALI0E31471g and YALI0E08617g
   Evidence: PMID 11278748, 11836511

9. NADH dehydrogenase (complex I), EC 1.6.5.3
   5 H+ [mitochondrion] + NADH [mitochondrion] + ubiquinone-6 [mitochondrion] → 4 H+ [cytoplasm] + NAD [mitochondrion] + ubiquinol-6 [mitochondrion]
   Note: Manual curation from iYali4

10. acetyl-CoA ACP transacylase
   acetyl-CoA + ACP1 ⇌ acetyl-ACP + coenzyme A  (mitochondrion)
   Genes: (YALI0F30679g and YALI0A19096g and YALI0C19624g and YALI0D14850g) or (YALI0D24629g and YALI0F29975g and YALI0E18590g)
   Evidence: PMID 15387819
   Note: Reaction curated in iYali4.0

11. B-ketoacyl-ACP synthase (acetoacetyl-ACP), EC 2.3.1.41
   acetyl-ACP + carboxyacetyl-ACP + H+ → carbon dioxide + ACP1 + acetoacetyl-ACP  (mitochondrion)
   Genes: (YALI0F30679g and YALI0D14850g) or (YALI0F30679g and YALI0D24629g)
   Evidence: PMID 8412701
   Note: Reaction included due to orthology and bidirectional BLAST with S. cerevisiae gene, added by getModelFromHomology, manual curated grRules

12. malonyl-CoA-ACP transacylase, EC 2.3.1.39
   ACP1 + malonyl-CoA ⇌ carboxyacetyl-ACP + coenzyme A  (mitochondrion)
   Genes: (YALI0F30679g and YALI0A19096g and YALI0C19624g and YALI0D14850g) or (YALI0D24629g and YALI0F29975g and YALI0E18590g)
   Evidence: PMID 15387819
   Note: Reaction curated in iYali4.0

13. B-ketoacyl-ACP synthase (3-oxo-hexanoyl-ACP), EC 2.3.1.41
   carboxyacetyl-ACP + H+ + butanoyl-ACP → carbon dioxide + ACP1 + 3-oxo-hexanoyl-ACP  (mitochondrion)
   Genes: (YALI0F30679g and YALI0D14850g) or (YALI0F30679g and YALI0D24629g)
   Evidence: PMID 8412701
   Note: Reaction included due to orthology and bidirectional BLAST with S. cerevisiae gene, added by getModelFromHomology, manual curated grRules

14. B-ketoacyl-ACP synthase (3-oxo-octanoyl-ACP), EC 2.3.1.41
   carboxyacetyl-ACP + H+ + hexanoyl-ACP → carbon dioxide + ACP1 + 3-oxo-octanoyl-ACP  (mitochondrion)
   Genes: (YALI0F30679g and YALI0D14850g) or (YALI0F30679g and YALI0D24629g)
   Evidence: PMID 8412701
   Note: Reaction included due to orthology and bidirectional BLAST with S. cerevisiae gene, added by getModelFromHomology, manual curated grRules

15. ferrocytochrome-c:oxygen oxidoreductase, EC 1.9.3.1
   ferrocytochrome c [mitochondrion] + 1.266 H+ [mitochondrion] + 0.25 oxygen [mitochondrion] → ferricytochrome c [mitochondrion] + 0.633 H+ [cytoplasm] + 0.5 H2O [mitochondrion]
   Genes: YALI0D18568g and NP_075438 and NP_075434 and YALI0F04114g and YALI0E19723g and YALI0F03201g and YALI0E10144g and YALI0E16709g and YALI0F04103g and YALI0E12628g and YALI0D09273g and YALI0F03567g
   Evidence: PMID 21964735
   Note: Reaction included due to orthology and bidirectional BLAST with S. cerevisiae gene, added by getModelFromHomology, manual curated grRules

16. ubiquinol:ferricytochrome c reductase, EC 1.10.2.2
   2 ferricytochrome c [mitochondrion] + 1.266 H+ [mitochondrion] + ubiquinol-6 [mitochondrion] → 2 ferrocytochrome c [mitochondrion] + 2.532 H+ [cytoplasm] + ubiquinone-6 [mitochondrion]
   Genes: NP_075443 and YALI0A14806g and YALI0E34037g and YALI0A02915g and YALI0F24673g and YALI0B01540g and YALI0C12210g and YALI0F01771g and YALI0A17468g and YALI0F08613g and YALI0D09273g
   Note: Reaction included due to orthology and bidirectional BLAST with S. cerevisiae gene, added by getModelFromHomology, manual curated grRules

Subsystem: Oxidative phosphorylation